One subsystem of C_acetobutylicum (DriesClose/Validation-PaRMMoSaHN), a genome-scale metabolic model of an organism or community that the file does not name: 6 reactions and 2 genes.

reaction | equation | compartment | EC | gene rule | PMID
fumarate reductase | Fumarate + Menaquinol 8 → Succinate + Menaquinone 8 | cytosol | 1.3.5.1 | BCPNCO_00580 | -
fumarate reductase complex (i.e. FRD, involved in anaerobic respiration, repressed in aerobic respiration) | Succinate + Ubiquinone-8 → Fumarate + Ubiquinol-8 | cytosol | 1.3.5.1 | BCPNCO_05410 | -
fumarate reductase | Fumarate + 2-Demethylmenaquinol 8 → Succinate + 2-Demethylmenaquinone 8 | cytosol | 1.3.5.1 | BCPNCO_00580 | -
Succinic dehydrogenase | Succinate + Ubiquinone-6 → Fumarate + Ubiquinol-6 | cytosol | 1.3.5.1 | BCPNCO_05410 | -
succinate dehydrogenase (menaquinol 7:0 proton) | Fumarate [cytosol] + mql7 [extracellular space] ⇌ Succinate [cytosol] + Menaquinone 7 [extracellular space] | several | 1.3.5.1 | BCPNCO_00580 | -
succinate dehydrogenase (methylmenaquinol 7: 0proton) | Fumarate [cytosol] + methymenaquinol 7 [extracellular space] → Succinate [cytosol] + methylmenaquinone 7 [extracellular space] | several | 1.3.5.1 | BCPNCO_00580 | -

Subsystem: succinate to cytochrome c oxidase via plastocyanin